One subsystem of Coproplasma_stercorigallinarum_corn_gapFilled_adapted (ParkinsonLab/Chicken_microbiome), a genome-scale metabolic model of an organism or community that the file does not name: 15 reactions and 5 genes.

- H2O + Acetyl-CoA + Oxaloacetate => H+ + CoA + Citrate in the cytosol. acetyl-CoA:oxaloacetate C-acetyltransferase (thioester-hydrolysing) (EC 2.3.3.3, 2.3.3.16, 2.3.3.1, 4.1.3.7), encoded by k141_533_19_1320 or k141_720_1037_2368 or k141_886_2439_3830. KEGG R00351; MetaNetX MNXR96920.
- Citrate <=> Isocitrate in the cytosol. citrate hydroxymutase (EC 4.2.1.3, 4.2.1.4), encoded by k141_1074_5795_3690. KEGG R01324; MetaNetX MNXR95384.
- NADP + Isocitrate => CO2 + NADPH + 2-Oxoglutarate in the cytosol. Isocitrate:NADP+ oxidoreductase (decarboxylating) (EC 1.1.1.42), encoded by k141_139_25_1221. KEGG R00267; MetaNetX MNXR100781.
- NADP + Isocitrate <=> H+ + NADPH + Oxalosuccinate in the cytosol. Isocitrate:NADP+ oxidoreductase (decarboxylating) (EC 1.1.1.42), encoded by k141_139_25_1221. KEGG R01899; MetaNetX MNXR105340.
- H+ + Oxalosuccinate => CO2 + 2-Oxoglutarate in the cytosol. oxalosuccinate carboxy-lyase (2-oxoglutarate-forming) (EC 1.1.1.42), encoded by k141_139_25_1221. KEGG R00268; MetaNetX MNXR105305.
- NADP + D-threo-Isocitric acid <=> H+ + NADPH + Oxalosuccinate in the cytosol. Isocitrate:NADP+ oxidoreductase (EC 1.1.1.42), encoded by k141_139_25_1221.
- NADP + D-erythro-Isocitric acid <=> H+ + NADPH + Oxalosuccinate in the cytosol. Isocitrate:NADP+ oxidoreductase (EC 1.1.1.42), encoded by k141_139_25_1221.
- Isocitrate <=> H2O + cis-Aconitate in the cytosol. isocitrate hydro-lyase (cis-aconitate-forming) (EC 4.2.1.3, 4.2.1.4), encoded by k141_1074_5795_3690. KEGG R01900; MetaNetX MNXR95387.
- Citrate <=> H2O + cis-Aconitate in the cytosol. citrate hydro-lyase (cis-aconitate-forming) (EC 4.2.1.3, 4.2.1.4), encoded by k141_1074_5795_3690. KEGG R01325; MetaNetX MNXR95386.
- D-threo-Isocitric acid <=> H2O + cis-Aconitate in the cytosol. isocitrate hydro-lyase (cis-aconitate-forming) (EC 4.2.1.3, 4.2.1.4), encoded by k141_1074_5795_3690.
- D-erythro-Isocitric acid <=> H2O + cis-Aconitate in the cytosol. isocitrate hydro-lyase (cis-aconitate-forming) (EC 4.2.1.3, 4.2.1.4), encoded by k141_1074_5795_3690.
- Citrate <=> D-threo-Isocitric acid in the cytosol. citrate hydroxymutase (EC 4.2.1.3, 4.2.1.4), encoded by k141_1074_5795_3690.
- NADP + D-threo-Isocitric acid => CO2 + NADPH + 2-Oxoglutarate in the cytosol. Isocitrate:NADP+ oxidoreductase (decarboxylating) (EC 1.1.1.42), encoded by k141_139_25_1221.
- Citrate <=> D-erythro-Isocitric acid in the cytosol. citrate hydroxymutase (EC 4.2.1.3, 4.2.1.4), encoded by k141_1074_5795_3690.
- NADP + D-erythro-Isocitric acid => CO2 + NADPH + 2-Oxoglutarate in the cytosol. Isocitrate:NADP+ oxidoreductase (decarboxylating) (EC 1.1.1.42), encoded by k141_139_25_1221.

Subsystem: TCA cycle I (prokaryotic)